Glycosaminoglycan degradation in Enterococcus faecalis str. Symbioflor 1
Subsystem of Path2Models BMID000000142504, a genome-scale metabolic model of Enterococcus faecalis str. Symbioflor 1. It holds 2 reactions and 1 gene.
The model assigns no subsystems; reactions are grouped by the KEGG pathway of their KEGG reaction, so a group may be only a fragment of its pathway. Arrows are two-way because the pipeline did not curate directions.

- H2O + MNXM9280 <=> N-acetyl-D-galactosamine + MNXM9325 in the intracellular. R07809_c (EC 3.2.1.52), encoded by EFS1_0107. KEGG R07809.
- H2O + MNXM7904 <=> N-acetyl-D-galactosamine + MNXM9325 in the intracellular. R07810_c (EC 3.2.1.52), encoded by EFS1_0107. KEGG R07810.